One subsystem of esiliculosus (AuReMe/aureme_docker), a genome-scale metabolic model of an organism or community that the file does not name: 8 reactions and 7 genes.
The model file names no subsystems; reactions are grouped by the subsystem or pathway that their identifiers have in BiGG, VMH, KEGG or MetaCyc, so a group may be only a fragment of its pathway.

reaction | equation | compartment | EC | gene rule | PMID
GalT | an N-acetyl-β-D-glucosaminyl-R + UDP-α-D-galactose → β-D-galactosyl-(1→4)-N-acetyl-β-D-glucosaminyl-R + H+ + UDP | cytosol | - | - | -
Galbeta1->4GlcNAc-R beta1->3 N-acetylglucosaminyltransferase | β-D-galactosyl-(1→4)-N-acetyl-β-D-glucosaminyl-R + UDP-N-acetyl-α-D-glucosamine → UDP + H+ + N-acetyl-β-D-glucosaminyl-1,3-β-D-galactosyl-1,4-N-acetyl-β-D-glucosaminyl-R | cytosol | - | - | -
RXN-15276 | N-acetyl-β-D-glucosaminyl-1,3-β-D-galactosyl-1,4-N-acetyl-β-D-glucosaminyl-R + UDP-α-D-galactose → UDP + H+ + i antigen | cytosol | - | - | -
Galbeta1->4GlcNAc-R beta1->6 N-acetylglucosaminyltransferase | UDP-N-acetyl-α-D-glucosamine + β-D-galactosyl-(1→4)-N-acetyl-β-D-glucosaminyl-R → H+ + N-acetyl-β-D-glucosaminyl-(1→6)-β-D-galactosyl-(1→4)-N-acetyl-β-D-glucosaminyl-R + UDP | cytosol | - | - | -
2.4.1.151-RXN | β-D-galactosyl-(1→4)-N-acetyl-β-D-glucosaminyl-R + UDP-α-D-galactose → α-D-galactosyl-(1,3)-β-D-galactosyl-(1,4)-N-acetyl-D-glucosaminyl-R + UDP + H+ | cytosol | - | Ec-01_006680 or Ec-00_004510 or Ec-26_000190 or Ec-14_005280 or Ec-24_000030 or Ec-03_002280 or Ec-08_004370 | -
CMP-N-acetylneuraminate:beta-D-galactosyl-1,4-N-acetyl-D- | β-D-galactosyl-(1→4)-N-acetyl-β-D-glucosaminyl-R + CMP-N-acetyl-β-neuraminate → CMP + α-N-acetylneuraminyl-(2→3)-β-D-galactosyl-(1→4)-N-acetyl-β-D-glucosaminyl-R + H+ | cytosol | - | - | -
RXN-15271 | CMP-N-acetyl-β-neuraminate + β-D-galactosyl-(1→4)-N-acetyl-β-D-glucosaminyl-R → H+ + α-N-acetylneuraminyl-2,6-β-D-galactosyl-(1→4)-N-acetyl-β-D-glucosaminyl-R + CMP | cytosol | - | - | -
RXN-15278 | N-acetyl-β-D-galactosyl-(1,4)-[N-acetyl-β-D-glucosyl-(1,6)]-N-acetyl-β-D-glucosaminyl-(1,3)-β-D-galactosyl-(1,4)-N-acetyl-β-D-glucosaminyl-R + UDP-α-D-galactose → UDP + H+ + I antigen | cytosol | - | - | -

Genes: Ec-01_006680, Ec-00_004510, Ec-26_000190, Ec-14_005280, Ec-24_000030, Ec-03_002280, Ec-08_004370

Subsystem: terminal O-glycans residues modification (via type 2 precursor disaccharide)